Cardiolipin Biosynthesis CL(14:1(11Z)/14:1(9Z)/15:1(9Z)/27:1(11Z)) (PW009566)

Organism: Saccharomyces cerevisiae S288C
Source: YMDB

Proteins:
Probable 1-acyl-sn-glycerol-3-phosphate acyltransferase (SLC1, YDL052C, P33333); Glycerol-3-phosphate O-acyltransferase 1 (GPT1, YBL011W, P32784); Glycerol-3-phosphate O-acyltransferase 2 (GPT2, YKR067W, P36148); Lysophospholipid acyltransferase (ALE1, YOR175C, Q08548); CDP-diacylglycerol--glycerol-3-phosphate 3-phosphatidyltransferase (PGS1, YCL004W, P25578); Phosphatidate cytidylyltransferase (CDS1, YBR029C, P38221); Cardiolipin synthase (CRD1, YDL142C, Q07560); Lipase 5 (TGL5, YOR081C, Q12043); Lipase 4 (TGL4, YKR089C, P36165); Phosphatidylglycerophosphatase GEP4, mitochondrial (GEP4, YHR100C, P38812); Taz1p (N1NWI7); Cld1p (N1P9W4); Mitochondrial distribution and morphology protein 35 (MDM35, YKL053C-A, O60200); Mitochondrial distribution and morphology protein 10 (MDM10, YAL010C, P18409); Maintenance of mitochondrial morphology protein 1 (MMM1, YLL006W, P41800); Mitochondrial distribution and morphology protein 34 (MDM34, YGL219C, P53083); Phosphatidate cytidylyltransferase, mitochondrial (TAM41, YGR046W, P53230); Protein UPS1, mitochondrial (UPS1, YLR193C, Q05776); Lysophosphatidic acid:oleoyl-CoA acyltransferase 1 (LOA1, YPR139C, Q06508); Mitochondrial distribution and morphology protein 12 (MDM12, YOL009C, Q92328)

Metabolites:
Coenzyme A; Glycerol 3-phosphate; Pyrophosphate; LPA(16:0/0:0); Cytidine triphosphate; Palmityl-CoA; Dihydroxyacetone phosphate; Cytidine monophosphate; NADPH; NADP; hexadec-2-enoyl-CoA; palmitoyl-CoA; hydron; water; phosphate; PA(16:0/16:1(9Z)); CL(14:1(11Z)/14:1(9Z)/15:1(9Z)/27:1(11Z)); 1-MLCL(0:0/16:0/16:0/16:0); 2-MLCL(16:0/16:0/16:0/0:0); CDP-DG(14:1(11Z)/14:1(9Z)); CDP-DG(15:1(9Z)/27:1(11Z)); PA(14:1(11Z)/14:1(9Z)); PGP(16:0/16:0); PG(16:0/16:0); Glycerone phosphate

Reactions of these enzymes among the pathway's metabolites:
1. PA(14:1(11Z)/14:1(9Z)) + Hydrogen Ion + Cytidine triphosphate => Pyrophosphate + CDP-DG(14:1(11Z)/14:1(9Z)); enzyme: Phosphatidate cytidylyltransferase (CDS1), Phosphatidate cytidylyltransferase, mitochondrial (TAM41)
2. CDP-DG(14:1(11Z)/14:1(9Z)) + Glycerol 3-phosphate => PGP(16:0/16:0) + Hydrogen Ion + Cytidine monophosphate; enzyme: CDP-diacylglycerol--glycerol-3-phosphate 3-phosphatidyltransferase (PGS1)
3. PGP(16:0/16:0) + water => phosphate + PG(16:0/16:0); enzyme: Phosphatidylglycerophosphatase GEP4, mitochondrial (GEP4)
4. PG(16:0/16:0) + CDP-DG(15:1(9Z)/27:1(11Z)) => Cytidine monophosphate + Hydrogen Ion + CL(14:1(11Z)/14:1(9Z)/15:1(9Z)/27:1(11Z)); enzyme: Cardiolipin synthase (CRD1)
5. CL(14:1(11Z)/14:1(9Z)/15:1(9Z)/27:1(11Z)) => 1-MLCL(0:0/16:0/16:0/16:0); enzyme: Cld1p (N1P9W4)
6. 2-MLCL(16:0/16:0/16:0/0:0) => CL(14:1(11Z)/14:1(9Z)/15:1(9Z)/27:1(11Z)); enzyme: Taz1p (N1NWI7)